One subsystem of 28037.0 (lanl/friendlyNets), a genome-scale metabolic model of Streptococcus mitis: 7 reactions and 5 genes.
The model file names no subsystems; reactions are grouped by the subsystem or pathway that their identifiers have in BiGG, VMH, KEGG or MetaCyc, so a group may be only a fragment of its pathway.

1. L-ribulose-5-phosphate 4-epimerase, EC 5.1.3.4
   L-ribulose-5-phosphate ⇌ D-Xylulose5-phosphate  (cytosol)
   Genes: WP_001077548.1

2. UTP:alpha-D-glucose-1-phosphate uridylyltransferase, EC 2.7.7.9
   UTP + Glucose-1-phosphate → PPi + UDP-glucose  (cytosol)
   Genes: WP_020900553.1

3. 3-dehydro-L-gulonate-6-phosphate carboxy-lyase, EC 4.1.1.85
   3-keto-L-gulonate-6-phosphate + H+ → L-Xylulose 5-phosphate + CO2  (cytosol)
   Genes: WP_000166738.1

4. L-ribulose-5-phosphate 3-epimerase, EC 5.-.-.-, 5.1.3.1, 5.1.3.22
   L-ribulose-5-phosphate ⇌ L-Xylulose 5-phosphate  (cytosol)
   Genes: WP_000252121.1

5. L-Arabitol:NADP+ 1-oxidoreductase, EC 1.1.1.21
   L-Lyxitol + NADP ⇌ L-Arabinose + NADPH + H+  (cytosol)
   Genes: WP_061088108.1

6. 2-dehydro-3-deoxy-D-pentonate glycolaldehyde-lyase (pyruvate-forming), EC 4.1.2.28
   Pyruvate + Glycolaldehyde → 2-Dehydro-3-deoxy-D-xylonate  (cytosol)

7. 2-dehydro-3-deoxy-D-arabinonate hydro-lyase (2,5-dioxopentanoate-forming), EC 4.2.1.141
   2-Dehydro-3-deoxy-D-xylonate → 2,5-Dioxopentanoate + H2O  (cytosol)

Subsystem: Pentose and glucuronate interconversions